One subsystem of blankName (saracardoso/Metabolic_Models), a genome-scale metabolic model of Homo sapiens: 52 reactions and 48 genes.

- AKG + valine → 3-methyl-2-oxobutyrate + glutamate in the cytosol. MAR03747 (EC 2.6.1.42), encoded by BCAT1.
- 3-methyl-2-oxobutyrate + H+ + NADH ⇌ NAD+ + 2-Hydroxy-Isovalerate in the cytosol. Formation of 2-Hydroxy-Isovalerate (EC 1.1.1.27), encoded by (LDHB and LDHA) or LDHB or LDHA or UEVLD or LDHC or LDHAL6A or LDHAL6B. PMID 1429566.
- AKG + isoleucine → 2-oxo-3-methylvalerate + glutamate in the cytosol. MAR03777 (EC 2.6.1.42), encoded by BCAT1.
- 2-oxo-3-methylvalerate + H+ + NADH → NAD+ + 2-Hydroxy-3-Methyl-Valerate in the cytosol. Formation of 2-Hydroxy-3-Methyl-Valerate (EC 1.1.1.27), encoded by (LDHB and LDHA) or LDHB or LDHA or UEVLD or LDHC or LDHAL6A or LDHAL6B. PMID 1429566. Closed in the default model.
- 2-methyl-3-oxopropanoate + H2O + NAD+ → 2 H+ + methylmalonate + NADH in the cytosol. MAR04797 (EC 1.2.1.3), encoded by ALDH3A2 or ALDH2 or ALDH1B1 or ALDH9A1 or ALDH7A1. PMID 10947204, 10989432, 1527093, 16683190, 8120000, 8155713, 8634152, 9787093.
- AKG + leucine → 4-methyl-2-oxopentanoate + glutamate in the cytosol. MAR06923 (EC 2.6.1.42, 2.6.1.6), encoded by BCAT1.
- 4-methyl-2-oxopentanoate + O2 → beta-hydroxy-beta-methylbutyrate + CO2 in the cytosol. MAR06924 (EC 1.13.11.-), encoded by ALOXE3 or ALOX12B or IDO2. PMID 11027593, 11027593, 11027593, 11027593.
- 3-methylcrotonyl-CoA + ubiquinol ⇌ isovaleryl-CoA + ubiquinone in the mitochondria. MAR03769 (EC 1.3.8.4), encoded by IVD. PMID 3597357, 9214289.
- 3-methylcrotonyl-CoA + ATP + HCO3- → 3-methylglutaconyl-CoA + ADP + H+ + Pi in the mitochondria. MAR03773 (EC 6.4.1.4), encoded by MCCC1 and MCCC2. PMID 11401427.
- 3-methylglutaconyl-CoA + H2O ⇌ HMG-CoA in the mitochondria. MAR03775 (EC 4.2.1.18), encoded by AUH. PMID 3071703.
- 3-methylglutaconyl-CoA + H2O → CoA + H+ + 3-Methyl-Glutaconate in the mitochondria. Formation of 3-Methyl-Glutaconate, no gene assigned. PMID 7603789. Closed in the default model.
- 2-methyl-3-oxopropanoate + H2O + O2 → H+ + H2O2 + methylmalonate in the cytosol. MAR03790 (EC 1.2.3.1), encoded by AOX1. PMID 11569919, 16143537. Closed in the default model.
- glycine + phenylacetyl-CoA → CoA + H+ + Phenylacetylglycine_phacgly in the cytosol. Glycine N-Acyltransferase, Phenylacetate (EC 2.3.1.13), no gene assigned. Closed in the default model.
- H2O + HMG-CoA → CoA + H+ + 3-Hydroxy-3-Methyl-Glutarate in the cytosol. Formation of 3-Hydroxy-3-Methyl-Glutarate, no gene assigned. PMID 11755680, 20470824.
- H+ + NADPH + 3-Methyl-Glutaconate → NADP+ + 3-Methyl-Glutarate in the cytosol. Formation of 3-Methyl-Glutarate, no gene assigned. PMID 20882351, 21050883. Closed in the default model.
- H2O + 3-Hydroxyisovaleryl Coenzyme A → CoA + H+ + 3-Hydroxyisovaleric Acid in the mitochondria. Formation of 3-Hydroxy-Isovalerate, no gene assigned. PMID 4684367, 7116632. Closed in the default model.
- 2-methylacetoacetyl-CoA + CoA → acetyl-CoA + propanoyl-CoA in the mitochondria. MAR03206 (EC 2.3.1.16), encoded by HADHA and HADHB and ACAA2. PMID 10064897, 1121274, 15043762, 2575092, 6378901, 7958339.
- acetyl-CoA + isoleucine → CoA + H+ + Acetyl Isoleucine (Chemspider Id: 9964364) in the mitochondria. Acetylation of Isoleucine, no gene assigned. PMID 24816252. Closed in the default model.
- acetyl-CoA + leucine → CoA + H+ + N-Acetylleucine in the mitochondria. Acetylation of Leucine, no gene assigned. PMID 24816252. Closed in the default model.
- ATP + HCO3- + propanoyl-CoA → ADP + H+ + methylmalonyl-CoA + Pi in the mitochondria. MAR03208 (EC 6.4.1.3), encoded by PCCB and PCCA. PMID 2740237, 6765947.
- methylmalonyl-CoA → (R)-methylmalonyl-CoA in the mitochondria. MAR03213 (EC 5.1.99.1), encoded by MCEE. PMID 11481338, 2862845, 3071715, 13934211, 11481338.
- (R)-methylmalonyl-CoA → succinyl-CoA in the mitochondria. MAR03215 (EC 5.4.99.2), encoded by MMUT. PMID 2453061, 6124211, 9285782.
- H+ + methylmalonyl-CoA → CO2 + propanoyl-CoA in the mitochondria. MAR08787 (EC 4.1.1.9), encoded by MLYCD.
- propanoyl-CoA + ubiquinone → acrylyl-CoA + ubiquinol in the mitochondria. MAR03211 (EC 1.3.8.7), encoded by ACADM. PMID 10502673, 3597357, 4062874.
- AMP + H+ + propanoyl-CoA → CoA + propinol adenylate in the mitochondria. MAR03796 (EC 6.2.1.1, 6.2.1.17), encoded by ACSS3 or ACSS2 or ACSS1. PMID 10843999, 1924964, 2009071, 2884217, 7341659. Closed in the default model.
- H2O + methylmalonyl-CoA → CoA + H+ + methylmalonate in the mitochondria. (S)-Methylmalonyl Coenzyme A Hydrolase (EC 3.1.2.17), no gene assigned. PMID 3071714, 6885824. Closed in the default model.
- CoA + H+ + methylmalonate → (R)-methylmalonyl-CoA + H2O in the mitochondria. MAR03763 (EC 3.1.2.17, 1.2.1.18), encoded by ALDH6A1. PMID 3071714, 6885824. Closed in the default model.
- AKG + valine → 3-methyl-2-oxobutyrate + glutamate in the mitochondria. MAR03744 (EC 2.6.1.42), encoded by BCAT2. PMID 12234469, 12504794, 8938168, 9681479, 974100.
- 3-methyl-2-oxobutyrate + CoA + NAD+ → CO2 + isobutyryl-CoA + NADH in the mitochondria. MAR03748 (EC 1.2.1.25), encoded by BCKDHB and TMEM91 and BCKDHA.
- CoA + S-(2-methylpropanoyl)-dihydrolipoamide ⇌ dihydrolipoamide + isobutyryl-CoA in the mitochondria. MAR06417 (EC 2.3.1.168), encoded by DBT. PMID 9665099, 2699399, 9665099, 2699399.
- isobutyryl-CoA + ubiquinone → methacrylyl-CoA + ubiquinol in the mitochondria. MAR03751 (EC 1.3.8.1, 1.3.99.12), encoded by ACADS or ACADSB. PMID 12855692, 6401712, 6874697, 3597357.
- H2O + methacrylyl-CoA → 3-hydroxyisobutyryl-CoA in the mitochondria. MAR03753 (EC 4.2.1.17), encoded by HADHA and EHHADH and ECHS1. PMID 10671535, 12467702.
- 3-hydroxyisobutyryl-CoA + H2O → 3-hydroxyisobutyrate + CoA + H+ in the mitochondria. MAR03755 (EC 3.1.2.4), encoded by HIBCH. PMID 11580916, 8188708.
- 3-hydroxyisobutyrate + NAD+ → 2-methyl-3-oxopropanoate + H+ + NADH in the mitochondria. MAR03757 (EC 1.1.1.31, 1.1.1.35), encoded by HSD17B10 or HIBADH or HADH. PMID 10329704, 10989433, 16466957, 16794601, 6773478, 8313870, 8687463.
- 2-methyl-3-oxopropanoate + CoA + NAD+ → (R)-methylmalonyl-CoA + H+ + NADH in the mitochondria. MAR03761 (EC 1.2.1.18), encoded by ALDH6A1. PMID 10989432, 2768248. Closed in the default model.
- 2-methyl-3-oxopropanoate + CoA + NAD+ → CO2 + NADH + propanoyl-CoA in the mitochondria. MAR03795 (EC 1.2.1.27), encoded by ALDH6A1. PMID 10989432, 1527093, 2768248, 8120000. Closed in the default model.
- 2-methyl-3-oxopropanoate + glutamate ⇌ AKG + L-3-amino-isobutanoate in the mitochondria. MAR08088 (EC 2.6.1.22), encoded by ABAT.
- AKG + isoleucine → 2-oxo-3-methylvalerate + glutamate in the mitochondria. MAR03778 (EC 2.6.1.42), encoded by BCAT2. PMID 12234469, 12504794, 8938168, 9681479, 974100.
- 2-oxo-3-methylvalerate + H+ + lipoamide → CO2 + S-(2-methylbutanoyl)-dihydrolipoamide in the mitochondria. MAR06419 (EC 1.2.4.4), encoded by BCKDHB and TMEM91 and BCKDHA. PMID 11839747, 12387880, 15576032.
- CoA + S-(2-methylbutanoyl)-dihydrolipoamide → 2-methylbutyryl-CoA + dihydrolipoamide in the mitochondria. MAR06420 (EC 2.3.1.168), encoded by DBT. PMID 1943690.
- 2-methylbutyryl-CoA + ubiquinone ⇌ tiglyl-CoA + ubiquinol in the mitochondria. MAR03783 (EC 1.3.8.1, 1.3.99.12), encoded by ACADS or ACADSB. PMID 6401712.
- H2O + tiglyl-CoA → (S)-3-hydroxy-2-methylbutyryl-CoA in the mitochondria. MAR03785 (EC 4.2.1.17), encoded by HADHA and EHHADH and ECHS1. PMID 10671535, 12467702.
- (S)-3-hydroxy-2-methylbutyryl-CoA + NAD+ ⇌ 2-methylacetoacetyl-CoA + H+ + NADH in the mitochondria. MAR03823 (EC 1.1.1.178, 1.1.1.35), encoded by HSD17B10 or HADH. PMID 10329704, 7639524, 8687463.
- (S)-3-hydroxy-2-methylbutyryl-CoA + H2O → CoA + H+ + 2-Methyl-3-Hydroxy-Butyrate in the mitochondria. Formation of 2-Methyl-3-Hydroxy-Butyrate, no gene assigned. PMID 10755375, 1861461, 8487503. Closed in the default model.
- 2-oxo-3-methylvalerate + CoA + NAD+ → 2-methylbutyryl-CoA + CO2 + NADH in the mitochondria. MAR03780 (EC 1.2.1.25), encoded by BCKDHB and TMEM91 and BCKDHA.
- 2-methyl-3-oxopropanoate + glutamate ⇌ AKG + D-3-amino-isobutanoate in the mitochondria. MAR03792 (EC 2.6.1.22, 2.6.1.40), encoded by AGXT2 or ABAT. PMID 5773299.
- AKG + leucine → 4-methyl-2-oxopentanoate + glutamate in the mitochondria. MAR03765 (EC 2.6.1.42, 2.6.1.6), encoded by BCAT2. PMID 12234469, 12504794, 8938168, 9681479, 974100.
- 4-methyl-2-oxopentanoate + H+ + lipoamide → CO2 + S-(3-methylbutanoyl)-dihydrolipoamide in the mitochondria. MAR06421 (EC 1.2.4.4), encoded by BCKDHB and TMEM91 and BCKDHA. PMID 11839747, 12387880, 15576032.
- CoA + S-(3-methylbutanoyl)-dihydrolipoamide → dihydrolipoamide + isovaleryl-CoA in the mitochondria. MAR06422 (EC 2.3.1.168), encoded by DBT. PMID 1943690.
- 4-methyl-2-oxopentanoate + CoA + NAD+ → CO2 + isovaleryl-CoA + NADH in the mitochondria. MAR03767 (EC 1.2.1.25), encoded by BCKDHB and TMEM91 and BCKDHA.
- 2-methyl-3-oxopropanoate + H2O + NAD+ → 2 H+ + methylmalonate + NADH in the mitochondria. MAR03759 (EC 1.2.1.3, 1.2.3.1), encoded by ALDH3A2 or ALDH2 or ALDH1B1 or AOX1 or ALDH9A1 or ALDH7A1. PMID 10947204, 10989432, 1527093, 16683190, 8120000, 8155713, 8634152, 9787093. Closed in the default model.
- 3-methyl-2-oxobutyrate + H+ + lipoamide → CO2 + S-(2-methylpropanoyl)-dihydrolipoamide in the mitochondria. MAR06416 (EC 1.2.4.4), encoded by BCKDHB and TMEM91 and BCKDHA. PMID 11839747, 12387880, 15576032.

Subsystem: Valine, leucine, and isoleucine metabolism